Path2Models BMID000000142083: One carbon pool by folate
Organism: Bacillus megaterium WSH-002
21 reactions and 13 genes.
The model assigns no subsystems; reactions are grouped by the KEGG pathway of their KEGG reaction, so a group may be only a fragment of its pathway. Arrows are two-way because the pipeline did not curate directions.

- (6R)-5,10-methylenetetrahydrofolate + dUMP <-> dTMP + dihydrofolate(2-) in the intracellular. 5,10-Methylenetetrahydrofolate:dUMP C-methyltransferase (EC 2.1.1.45), encoded by BMWSH_1165. KEGG R02101.
- H(+) + NADH(2-) + dihydrofolate(2-) <-> (6S)-5,6,7,8-tetrahydrofolate + NAD(+) in the intracellular. 5,6,7,8-tetrahydrofolate:NAD+ oxidoreductase (EC 1.5.1.3), encoded by BMWSH_1166. KEGG R00936.
- H(+) + NADH(2-) + folate <-> dihydrofolate(2-) + NAD(+) in the intracellular. dihydrofolate:NAD+ oxidoreductase (EC 1.5.1.3), encoded by BMWSH_1166. KEGG R02235.
- H(+) + dihydrofolate(2-) + NADPH <-> NADP(+) + (6S)-5,6,7,8-tetrahydrofolate in the intracellular. 5,6,7,8-tetrahydrofolate:NADP+ oxidoreductase (EC 1.5.1.3), encoded by BMWSH_1166. KEGG R00939.
- H(+) + NADPH + folate <-> dihydrofolate(2-) + NADP(+) in the intracellular. dihydrofolate:NADP+ oxidoreductase (EC 1.5.1.3), encoded by BMWSH_1166. KEGG R02236.
- (6R)-5,10-methylenetetrahydrofolate + NADP(+) <-> (6R)-5,10-methenyltetrahydrofolate + NADPH in the intracellular. 5,10-methylenetetrahydrofolate:NADP+ oxidoreductase (EC 1.5.1.5), encoded by BMWSH_3156. KEGG R01220.
- H2O + N(1)-(5-phospho-D-ribosyl)glycinamide(1-) + (6R)-5,10-methenyltetrahydrofolate <-> 2 H(+) + N(2)-formyl-N(1)-(5-phospho-D-ribosyl)glycinamide(2-) + (6S)-5,6,7,8-tetrahydrofolate in the intracellular. R04326 (EC 2.1.2.2), encoded by BMWSH_4949. KEGG R04326.
- H(+) + N(2)-formyl-N(1)-(5-phospho-D-ribosyl)glycinamide(2-) + (6S)-5,6,7,8-tetrahydrofolate <-> 10-formyltetrahydrofolate(2-) + N(1)-(5-phospho-D-ribosyl)glycinamide(1-) in the intracellular. 10-Formyltetrahydrofolate:5'-phosphoribosylglycinamide formyltransferase (EC 2.1.2.2), encoded by BMWSH_4949 or BMWSH_3298. KEGG R04325.
- H2O + (6R)-5,10-methenyltetrahydrofolate <-> H(+) + 10-formyltetrahydrofolate(2-) in the intracellular. 5,10-Methenyltetrahydrofolate 5-hydrolase (decyclizing) (EC 3.5.4.9, 6.3.4.3), encoded by BMWSH_3156. KEGG R01655.
- ATP + formate + (6S)-5,6,7,8-tetrahydrofolate <-> 10-formyltetrahydrofolate(2-) + ADP + phosphate in the intracellular. Formate:tetrahydrofolate ligase (ADP-forming) (EC 3.5.4.9, 6.3.4.3), encoded by BMWSH_3298 or BMWSH_4949. KEGG R00943.
- 10-formyltetrahydrofolate(2-) + 5-amino-1-(5-phospho-D-ribosyl)imidazole-4-carboxamide(2-) <-> 5-formamido-1-(5-phospho-D-ribosyl)imidazole-4-carboxamide(2-) + (6S)-5,6,7,8-tetrahydrofolate in the intracellular. 10-Formyltetrahydrofolate:5'-phosphoribosyl-5-amino-4-imidazolecarboxamide formyltransferase (EC 2.1.2.3), encoded by BMWSH_3298 or BMWSH_4949. KEGG R04560.
- (6R)-5,10-methylenetetrahydrofolate + H2O + glycine <-> L-serine + (6S)-5,6,7,8-tetrahydrofolate in the intracellular. 5,10-Methylenetetrahydrofolate:glycine hydroxymethyltransferase (EC 2.1.2.1), encoded by BMWSH_0118 or BMWSH_0752. KEGG R00945.
- NH4(+) + dihydrolipoylprotein + (6R)-5,10-methylenetetrahydrofolate <-> (6S)-5,6,7,8-tetrahydrofolate + S(8)-aminomethyldihydrolipoylprotein in the intracellular. S-aminomethyldihydrolipoylprotein:(6S)-tetrahydrofolate aminomethyltransferase (ammonia-forming) (EC 2.1.2.10), encoded by BMWSH_0752 or BMWSH_0118. KEGG R04125.
- L-methionine zwitterion + (6S)-5,6,7,8-tetrahydrofolate <-> homocysteine zwitterion + 5-methyltetrahydrofolate(2-) in the intracellular. 5-Methyltetrahydrofolate:L-homocysteine S-methyltransferase (EC 2.1.1.13, 2.1.1.14), encoded by BMWSH_3940 or BMWSH_1644 or BMWSH_3939 or BMWSH_4395. KEGG R00946.
- 2 H(+) + 2 NADH(2-) + folate <-> (6S)-5,6,7,8-tetrahydrofolate + 2 NAD(+) in the intracellular. 5,6,7,8-tetrahydrofolate:NAD+ oxidoreductase (EC 1.5.1.3), encoded by BMWSH_1166. KEGG R00937.
- (6R)-5,10-methylenetetrahydrofolate + NAD(+) <-> NADH(2-) + (6R)-5,10-methenyltetrahydrofolate in the intracellular. 5,10-methylenetetrahydrofolate:NAD+ oxidoreductase (EC 1.5.1.15, 1.5.1.5), encoded by BMWSH_3156. KEGG R01218.
- H(+) + ATP + 5-Formyltetrahydrofolate <-> H(+) + (6R)-5,10-methenyltetrahydrofolate + ADP + phosphate in the intracellular. 5-Formyltetrahydrofolate cyclo-ligase (ADP-forming) (EC 6.3.3.2), encoded by BMWSH_0729. KEGG R02301.
- H2O + (6R)-5,10-methenyltetrahydrofolate <-> H(+) + 5-Formyltetrahydrofolate in the intracellular. S-Aminomethyldihydrolipoylprotein:(6S)-tetrahydrofolate aminomethyltransferase (ammonia-forming) (EC 2.1.2.10), encoded by BMWSH_0752. KEGG R02300.
- 2 H(+) + 2 NADPH + folate <-> 2 NADP(+) + (6S)-5,6,7,8-tetrahydrofolate in the intracellular. 5,6,7,8-tetrahydrofolate:NADP+ oxidoreductase (EC 1.5.1.3), encoded by BMWSH_1166. KEGG R00940.
- L-glutamate + 5-formimidoyltetrahydrofolate(2-) <-> N-formimidoyl-L-glutamate(1-) + (6S)-5,6,7,8-tetrahydrofolate in the intracellular. 5-Formiminotetrahydrofolate:L-glutamate N-formiminotransferase (EC 2.1.2.5, 4.3.1.4), encoded by BMWSH_3612. KEGG R02287.
- D-alanine zwitterion + (6R)-5,10-methylenetetrahydrofolate + H2O <-> 2-methylserine zwitterion + (6S)-5,6,7,8-tetrahydrofolate in the intracellular. 5,10-Methylenetetrahydrofolate:D-alanine 2-hydroxymethyltransferase (EC 2.1.2.7), encoded by BMWSH_0118 or BMWSH_0752. KEGG R01225.

Genes: BMWSH_4949, BMWSH_3298, BMWSH_1165, BMWSH_0118, BMWSH_0752, BMWSH_3940, BMWSH_1644, BMWSH_3939, BMWSH_4395, BMWSH_1166, BMWSH_3156, BMWSH_0729, BMWSH_3612